AGORA2 Salmonella enterica subsp enterica serovar Agona str 32 A 00: Sphingolipid metabolism
Organism: Salmonella enterica subsp enterica serovar Agona str 32 A 00
10 reactions and 7 genes.

1. N-Acetyl-D-galactosaminyl-(N-acetylneuraminyl)-D-galactosyl-D-glucosylceramide Hydrolase (AGAGGCERH)
   N-Acetyl-D-galactosaminyl-1,4-beta-N-acetylneuraminyl-2,3-alpha-D- galactosyl-1,4-beta-D-glucosylceramide + H2O ⇌ N-acetylneuraminate + GA2  (cytosol)
   Genes: SA32_RS19695 or WP_000871527.1

2. (N-Acetylneuraminyl)-D-galactosyl-D-glucosylceramide hydrolase (DGALGCH)
   beta-D-Galactosyl-1,4-beta-D-glucosylceramide + N-acetylneuraminate ⇌ alpha-N-acetylneuraminosyl-(2->3)-beta-D-galactosyl-(1->4)-beta-D-glucosylceramide(1-) + H2O  (cytosol)
   Genes: WP_000871527.1 or SA32_RS19695

3. Phosphatidate Phosphatase (HMR_0767), EC 3.1.3.4
   ceramide 1-phosphate(2-) + H2O → N-acylsphingosine + phosphate  (cytosol)
   Genes: WP_000830109.1

4. Sphingomyelin Synthase (Homo Sapiens) (SMS)
   N-acylsphingosine + Phosphatidylcholine → diglyceride + sphingomyelin betaine  (cytosol)
   Genes: WP_000458893.1

5. Sphingomyelin Phosphodiesterase (HMR_0795), EC 3.1.4.12
   H2O + sphingomyelin betaine → choline phosphate(1-) + N-acylsphingosine + H+  (cytosol)
   Genes: SA32_RS22500 or WP_000589380.1

6. S-Adenosyl-L-Methionine:Phosphodimethylethanolamine N-Methyltransferase (r0789), EC 2.1.1.103
   Phosphodimethylethanolamine + S-Adenosyl-L-methionine ⇌ S-Adenosyl-L-homocysteine + choline phosphate(1-)  (cytosol)
   Genes: WP_000138962.1

7. S-Adenosyl-L-Methionine:Methylethanolamine Phosphate N-Methyltransferase (r0788), EC 2.1.1.103
   N-methylethanolaminium phosphate(1-) + S-Adenosyl-L-methionine ⇌ Phosphodimethylethanolamine + S-Adenosyl-L-homocysteine + 2 H+  (cytosol)
   Genes: WP_000138962.1

8. Phosphatidate Phosphatase (HMR_0775), EC 3.1.3.4
   H2O + sphingosine 1-phosphate(1-) → phosphate + sphingosine(1+)  (cytosol)
   Genes: WP_000830109.1

9. Sialidase, Cytosol (Neu2) (NEU21)
   N-acetylneuraminosyl-D-galactosyl-N-acetyl-D-galactosaminyl-(N-acetylneuraminosyl)-D-galactosyl-D-glucosylceramide dianion + H2O → N-acetylneuraminate + ganglioside GM1  (cytosol)
   Genes: WP_000871527.1 or SA32_RS19695

10. 3-Sn-Phosphatidate Phosphohydrolase Sphingolipid Metabolism (r0787), EC 3.1.3.4
   H2O + (2S,3R)-2-azaniumyl-3-hydroxyoctadecyl phosphate → phosphate + sphinganine(1+)  (cytosol)
   Genes: WP_000830109.1